Cardiolipin Biosynthesis CL(a-13:0/i-19:0/i-16:0/i-21:0) (SMP0047707, PW048613)

Organism: Homo sapiens
Category: Disease

Reactions and transport:
1. NADH + Dihydroxyacetone phosphate + Hydrogen Ion => NAD + Glycerol 3-phosphate; catalyst: Glycerol-3-phosphate dehydrogenase [NAD(+)], cytoplasmic (GPD1)
2. Anteisotridecanoyl-CoA + Glycerol 3-phosphate => Coenzyme A + LPA(a-13:0/0:0); catalyst: Glycerol-3-phosphate acyltransferase 1, mitochondrial (GPAM)
3. LPA(a-13:0/0:0) + Isononadecanoyl-CoA => Coenzyme A + PA(a-13:0/i-19:0); catalyst: 1-acyl-sn-glycerol-3-phosphate acyltransferase epsilon (AGPAT5)
4. Cytidine triphosphate + PA(a-13:0/i-19:0) => CDP-DG(a-13:0/i-19:0) + Pyrophosphate; catalyst: Phosphatidate cytidylyltransferase 2 (CDS2); EC 2.7.7.41
5. CDP-DG(a-13:0/i-19:0) + Glycerol 3-phosphate => Cytidine monophosphate + PGP(a-13:0/i-19:0); catalyst: CDP-diacylglycerol--glycerol-3-phosphate 3-phosphatidyltransferase, mitochondrial (PGS1); EC 2.7.8.5
6. Water + PGP(a-13:0/i-19:0) => PG(a-13:0/i-19:0) + Phosphate; catalyst: Phosphatidylglycerophosphatase and protein-tyrosine phosphatase 1 (PTPMT1)
7. PG(a-13:0/i-19:0) + CDP-DG(i-16:0/i-21:0) => Cytidine monophosphate + CL(a-13:0/i-19:0/i-16:0/i-21:0); catalyst: Cardiolipin synthase (CRLS1)

Linked pathways:
Glycolysis via Dihydroxyacetone phosphate

Proteins:
Phosphatidate cytidylyltransferase 2 (CDS2, O95674); Cardiolipin synthase (CRLS1, Q9UJA2); CDP-diacylglycerol--glycerol-3-phosphate 3-phosphatidyltransferase, mitochondrial (PGS1, Q32NB8); Glycerol-3-phosphate acyltransferase 1, mitochondrial (GPAM, Q9HCL2); Glycerol-3-phosphate dehydrogenase [NAD(+)], cytoplasmic (GPD1, P21695); Phosphatidylglycerophosphatase and protein-tyrosine phosphatase 1 (PTPMT1, Q8WUK0); 1-acyl-sn-glycerol-3-phosphate acyltransferase epsilon (AGPAT5, Q9NUQ2)

Metabolites:
Anteisotridecanoyl-CoA; CDP-DG(a-13:0/i-19:0); CDP-DG(i-16:0/i-21:0); CL(a-13:0/i-19:0/i-16:0/i-21:0); Coenzyme A; Cytidine monophosphate; Cytidine triphosphate; Dihydroxyacetone phosphate; Glycerol 3-phosphate; Hydrogen Ion; Isononadecanoyl-CoA; LPA(a-13:0/0:0); NAD; NADH; PA(a-13:0/i-19:0); PG(a-13:0/i-19:0); PGP(a-13:0/i-19:0); Phosphate; Pyrophosphate; Water

Description:
Cardiolipin (CL) is an important component of the inner mitochondrial membrane where it constitutes about 20% of the total lipid composition. It is essential for the optimal function of numerous enzymes that are involved in mitochondrial energy metabolism. (Wikipedia) Cardiolipin biosynthesis occurs mainly in the mitochondria, but there also exists an alternative synthesis route for CDP-diacylglycerol that takes place in the endoplasmic reticulum. This second route may supplement this pathway. All membrane-localized enzymes are coloured dark green in the image. First, dihydroxyacetone phosphate (or glycerone phosphate) from glycolysis is used by the cytosolic enzyme glycerol-3-phosphate dehydrogenase [NAD(+)] to synthesize sn-glycerol 3-phosphate. Second, the mitochondrial outer membrane enzyme glycerol-3-phosphate acyltransferase esterifies an acyl-group to the sn-1 position of sn-glycerol 3-phosphate to form 1-acyl-sn-glycerol 3-phosphate (lysophosphatidic acid or LPA). Third, the enzyme 1-acyl-sn-glycerol-3-phosphate acyltransferase converts LPA into phosphatidic acid (PA or 1,2-diacyl-sn-glycerol 3-phosphate) by esterifying an acyl-group to the sn-2 position of the glycerol backbone. PA is then transferred to the inner mitochondrial membrane to continue cardiolipin synthesis. Fourth, magnesium-dependent phosphatidate cytidylyltransferase catalyzes the conversion of PA into CDP-diacylglycerol. Fifth, CDP-diacylglycerol--glycerol-3-phosphate 3-phosphatidyltransferase synthesizes phosphatidylglycerophosphate (PGP). Sixth, phosphatidylglycerophosphatase and protein-tyrosine phosphatase dephosphorylates PGP to form phosphatidylglycerol (PG). Last, cardiolipin synthase catalyzes the synthesis of cardiolipin by transferring a phosphatidyl group from a second CDP-diacylglycerol to PG. It requires a divalent metal cation cofactor. Newly synthesized cardiolipins undergo remodeling, a process carried out by the enzyme tafazzin. A mutated tafazzin gene disrupts this post-synthetic remodeling and causes Barth syndrome (BTHS), an X-linked human disease (PMID: 16973164). BTHS patients seem to lack acyl specificity and consequently, many potential cardiolipin species can exist (PMID: 16226238).

References:
PMID 16678169, PMID 21173190, PMID 22409430, PMID 18238778, PMID 16460752, PMID 24549054, PMID 7772607, PMID 14702039, PMID 17974005